Metabolic pathways - Cytobacillus spongiae (part 1 of 7)
KEGG pathway cspg01100
Organism: Cytobacillus spongiae (Prokaryotes > Bacteria > Bacilli > Cytobacillus)
Derived from the reference map by orthology, which does not show that the pathway is active here.
Class: Pathway map

Fatty acid biosynthesis, elongation (module M00083, complete in this genome)
Step 1: Acetyl-[acyl-carrier protein] + Malonyl-[acyl-carrier protein] <=> Acetoacetyl-[acp]. Acetyl-[acyl-carrier protein] + Malonyl-[acyl-carrier protein] <=> Acetoacetyl-[acp] + CO2 + Acyl-carrier protein (R04355, EC 2.3.1.179). Catalysed by 3-oxoacyl-[acyl-carrier-protein] synthase II: fabF (LS684_06080).
Step 2: Acetoacetyl-[acp] <=> (3R)-3-Hydroxybutanoyl-[acyl-carrier protein]. (3R)-3-Hydroxybutanoyl-[acyl-carrier protein] + NADP+ <=> Acetoacetyl-[acp] + NADPH + H+ (R04533, EC 1.1.1.100). Catalysed by 3-oxoacyl-[acyl-carrier protein] reductase: LS684_02755, fabG (LS684_05695), fabG (LS684_08070), LS684_08585, fabG (LS684_09325), LS684_12225, LS684_20610, fabG (LS684_22755), LS684_23885.
Step 3: (3R)-3-Hydroxybutanoyl-[acyl-carrier protein] <=> But-2-enoyl-[acyl-carrier protein]. (3R)-3-Hydroxybutanoyl-[acyl-carrier protein] <=> But-2-enoyl-[acyl-carrier protein] + H2O (R04428, EC 4.2.1.59). Catalysed by 3-hydroxyacyl-[acyl-carrier-protein] dehydratase: fabZ (LS684_19095).
Step 4: But-2-enoyl-[acyl-carrier protein] <=> Butyryl-[acp]. Butyryl-[acp] + NAD+ <=> But-2-enoyl-[acyl-carrier protein] + NADH + H+ (R04429, EC 1.3.1.9). Catalysed by enoyl-[acyl-carrier protein] reductase I: fabI (LS684_06250); enoyl-[acyl-carrier protein] reductase / trans-2-enoyl-CoA reductase (NAD+): LS684_09340. Alternatively: Butyryl-[acp] + NADP+ <=> But-2-enoyl-[acyl-carrier protein] + NADPH + H+ (R04430, EC 1.3.1.10, 1.3.1.104). Catalysed by enoyl-[acyl-carrier protein] reductase I: fabI; enoyl-[acyl-carrier protein] reductase III: fabL (LS684_03950).
Step 5: Butyryl-[acp] + Malonyl-[acyl-carrier protein] <=> 3-Oxohexanoyl-[acp]. Butyryl-[acp] + Malonyl-[acyl-carrier protein] <=> 3-Oxohexanoyl-[acp] + CO2 + Acyl-carrier protein (R04952, EC 2.3.1.179). Catalysed by 3-oxoacyl-[acyl-carrier-protein] synthase II: fabF.
Step 6: 3-Oxohexanoyl-[acp] <=> (3R)-3-Hydroxyhexanoyl-[acyl-carrier protein]. (3R)-3-Hydroxyhexanoyl-[acyl-carrier protein] + NADP+ <=> 3-Oxohexanoyl-[acp] + NADPH + H+ (R04953, EC 1.1.1.100). Catalysed by 3-oxoacyl-[acyl-carrier protein] reductase: LS684_02755, fabG, LS684_08585, LS684_12225, LS684_20610, LS684_23885.
Step 7: (3R)-3-Hydroxyhexanoyl-[acyl-carrier protein] <=> trans-Hex-2-enoyl-[acp]. (3R)-3-Hydroxyhexanoyl-[acyl-carrier protein] <=> trans-Hex-2-enoyl-[acp] + H2O (R04954, EC 4.2.1.59). Catalysed by 3-hydroxyacyl-[acyl-carrier-protein] dehydratase: fabZ.
Step 8: trans-Hex-2-enoyl-[acp] <=> Hexanoyl-[acp]. Hexanoyl-[acp] + NAD+ <=> trans-Hex-2-enoyl-[acp] + NADH + H+ (R04955, EC 1.3.1.9). Catalysed by enoyl-[acyl-carrier protein] reductase I: fabI; enoyl-[acyl-carrier protein] reductase / trans-2-enoyl-CoA reductase (NAD+): LS684_09340. Alternatively: Hexanoyl-[acp] + NADP+ <=> trans-Hex-2-enoyl-[acp] + NADPH + H+ (R04956, EC 1.3.1.10, 1.3.1.104). Catalysed by enoyl-[acyl-carrier protein] reductase I: fabI; enoyl-[acyl-carrier protein] reductase III: fabL.
Step 9: Hexanoyl-[acp] + Malonyl-[acyl-carrier protein] <=> 3-Oxooctanoyl-[acp]. Hexanoyl-[acp] + Malonyl-[acyl-carrier protein] <=> 3-Oxooctanoyl-[acp] + CO2 + Acyl-carrier protein (R04957, EC 2.3.1.179). Catalysed by 3-oxoacyl-[acyl-carrier-protein] synthase II: fabF.
Step 10: 3-Oxooctanoyl-[acp] <=> (3R)-3-Hydroxyoctanoyl-[acyl-carrier protein]. (3R)-3-Hydroxyoctanoyl-[acyl-carrier protein] + NADP+ <=> 3-Oxooctanoyl-[acp] + NADPH + H+ (R04536, EC 1.1.1.100). Catalysed by 3-oxoacyl-[acyl-carrier protein] reductase: LS684_02755, fabG, LS684_08585, LS684_12225, LS684_20610, LS684_23885.
Step 11: (3R)-3-Hydroxyoctanoyl-[acyl-carrier protein] <=> trans-Oct-2-enoyl-[acp]. (3R)-3-Hydroxyoctanoyl-[acyl-carrier protein] <=> trans-Oct-2-enoyl-[acp] + H2O (R04537, EC 4.2.1.59). Catalysed by 3-hydroxyacyl-[acyl-carrier-protein] dehydratase: fabZ.
Step 12: trans-Oct-2-enoyl-[acp] <=> Octanoyl-[acp]. Octanoyl-[acp] + NAD+ <=> trans-Oct-2-enoyl-[acp] + NADH + H+ (R04958, EC 1.3.1.9). Catalysed by enoyl-[acyl-carrier protein] reductase I: fabI; enoyl-[acyl-carrier protein] reductase / trans-2-enoyl-CoA reductase (NAD+): LS684_09340. Alternatively: Octanoyl-[acp] + NADP+ <=> trans-Oct-2-enoyl-[acp] + NADPH + H+ (R04959, EC 1.3.1.10, 1.3.1.104). Catalysed by enoyl-[acyl-carrier protein] reductase I: fabI; enoyl-[acyl-carrier protein] reductase III: fabL.
Step 13: Octanoyl-[acp] + Malonyl-[acyl-carrier protein] <=> 3-Oxodecanoyl-[acp]. Octanoyl-[acp] + Malonyl-[acyl-carrier protein] <=> 3-Oxodecanoyl-[acp] + CO2 + Acyl-carrier protein (R04960, EC 2.3.1.179). Catalysed by 3-oxoacyl-[acyl-carrier-protein] synthase II: fabF.
Step 14: 3-Oxodecanoyl-[acp] <=> (3R)-3-Hydroxydecanoyl-[acyl-carrier protein]. (3R)-3-Hydroxydecanoyl-[acyl-carrier protein] + NADP+ <=> 3-Oxodecanoyl-[acp] + NADPH (R04534, EC 1.1.1.100). Catalysed by 3-oxoacyl-[acyl-carrier protein] reductase: LS684_02755, fabG, LS684_08585, LS684_12225, LS684_20610, LS684_23885.
Step 15: (3R)-3-Hydroxydecanoyl-[acyl-carrier protein] <=> trans-Dec-2-enoyl-[acp]. (3R)-3-Hydroxydecanoyl-[acyl-carrier protein] <=> trans-Dec-2-enoyl-[acp] + H2O (R04535, EC 4.2.1.59). Catalysed by 3-hydroxyacyl-[acyl-carrier-protein] dehydratase: fabZ.
Step 16: trans-Dec-2-enoyl-[acp] <=> Decanoyl-[acp]. Decanoyl-[acp] + NAD+ <=> trans-Dec-2-enoyl-[acp] + NADH + H+ (R04961, EC 1.3.1.9). Catalysed by enoyl-[acyl-carrier protein] reductase I: fabI; enoyl-[acyl-carrier protein] reductase / trans-2-enoyl-CoA reductase (NAD+): LS684_09340. Alternatively: Decanoyl-[acp] + NADP+ <=> trans-Dec-2-enoyl-[acp] + NADPH + H+ (R04962, EC 1.3.1.10, 1.3.1.104). Catalysed by enoyl-[acyl-carrier protein] reductase I: fabI; enoyl-[acyl-carrier protein] reductase III: fabL.
Step 17: Decanoyl-[acp] + Malonyl-[acyl-carrier protein] <=> 3-Oxododecanoyl-[acp]. Decanoyl-[acp] + Malonyl-[acyl-carrier protein] <=> 3-Oxododecanoyl-[acp] + CO2 + Acyl-carrier protein (R04963, EC 2.3.1.179). Catalysed by 3-oxoacyl-[acyl-carrier-protein] synthase II: fabF.
Step 18: 3-Oxododecanoyl-[acp] <=> (3R)-3-Hydroxydodecanoyl-[acyl-carrier protein]. (3R)-3-Hydroxydodecanoyl-[acyl-carrier protein] + NADP+ <=> 3-Oxododecanoyl-[acp] + NADPH + H+ (R04964, EC 1.1.1.100). Catalysed by 3-oxoacyl-[acyl-carrier protein] reductase: LS684_02755, fabG, LS684_08585, LS684_12225, LS684_20610, LS684_23885.
Step 19: (3R)-3-Hydroxydodecanoyl-[acyl-carrier protein] <=> trans-Dodec-2-enoyl-[acp]. (3R)-3-Hydroxydodecanoyl-[acyl-carrier protein] <=> trans-Dodec-2-enoyl-[acp] + H2O (R04965, EC 4.2.1.59). Catalysed by 3-hydroxyacyl-[acyl-carrier-protein] dehydratase: fabZ.
Step 20: trans-Dodec-2-enoyl-[acp] <=> Dodecanoyl-[acyl-carrier protein]. Dodecanoyl-[acyl-carrier protein] + NAD+ <=> trans-Dodec-2-enoyl-[acp] + NADH + H+ (R04724, EC 1.3.1.9). Catalysed by enoyl-[acyl-carrier protein] reductase I: fabI; enoyl-[acyl-carrier protein] reductase / trans-2-enoyl-CoA reductase (NAD+): LS684_09340. Alternatively: Dodecanoyl-[acyl-carrier protein] + NADP+ <=> trans-Dodec-2-enoyl-[acp] + NADPH + H+ (R04725, EC 1.3.1.10, 1.3.1.104). Catalysed by enoyl-[acyl-carrier protein] reductase I: fabI; enoyl-[acyl-carrier protein] reductase III: fabL.
Step 21: Dodecanoyl-[acyl-carrier protein] + Malonyl-[acyl-carrier protein] <=> 3-Oxotetradecanoyl-[acp]. Dodecanoyl-[acyl-carrier protein] + Malonyl-[acyl-carrier protein] <=> 3-Oxotetradecanoyl-[acp] + CO2 + Acyl-carrier protein (R04726, EC 2.3.1.179). Catalysed by 3-oxoacyl-[acyl-carrier-protein] synthase II: fabF.
Step 22: 3-Oxotetradecanoyl-[acp] <=> (3R)-3-Hydroxytetradecanoyl-[acyl-carrier protein]. (3R)-3-Hydroxytetradecanoyl-[acyl-carrier protein] + NADP+ <=> 3-Oxotetradecanoyl-[acp] + NADPH + H+ (R04566, EC 1.1.1.100). Catalysed by 3-oxoacyl-[acyl-carrier protein] reductase: LS684_02755, fabG, LS684_08585, LS684_12225, LS684_20610, LS684_23885.
Step 23: (3R)-3-Hydroxytetradecanoyl-[acyl-carrier protein] <=> trans-Tetradec-2-enoyl-[acp]. (3R)-3-Hydroxytetradecanoyl-[acyl-carrier protein] <=> trans-Tetradec-2-enoyl-[acp] + H2O (R04568, EC 4.2.1.59). Catalysed by 3-hydroxyacyl-[acyl-carrier-protein] dehydratase: fabZ.
Step 24: trans-Tetradec-2-enoyl-[acp] <=> Tetradecanoyl-[acp]. Tetradecanoyl-[acp] + NAD+ <=> trans-Tetradec-2-enoyl-[acp] + NADH + H+ (R04966, EC 1.3.1.9). Catalysed by enoyl-[acyl-carrier protein] reductase I: fabI; enoyl-[acyl-carrier protein] reductase / trans-2-enoyl-CoA reductase (NAD+): LS684_09340. Alternatively: Tetradecanoyl-[acp] + NADP+ <=> trans-Tetradec-2-enoyl-[acp] + NADPH + H+ (R04967, EC 1.3.1.10, 1.3.1.104). Catalysed by enoyl-[acyl-carrier protein] reductase I: fabI; enoyl-[acyl-carrier protein] reductase III: fabL.
Step 25: Tetradecanoyl-[acp] + Malonyl-[acyl-carrier protein] <=> 3-Oxohexadecanoyl-[acp]. Tetradecanoyl-[acp] + Malonyl-[acyl-carrier protein] <=> 3-Oxohexadecanoyl-[acp] + CO2 + Acyl-carrier protein (R04968, EC 2.3.1.179). Catalysed by 3-oxoacyl-[acyl-carrier-protein] synthase II: fabF.
Step 26: 3-Oxohexadecanoyl-[acp] <=> (3R)-3-Hydroxypalmitoyl-[acyl-carrier protein]. (3R)-3-Hydroxypalmitoyl-[acyl-carrier protein] + NADP+ <=> 3-Oxohexadecanoyl-[acp] + NADPH + H+ (R04543, EC 1.1.1.100). Catalysed by 3-oxoacyl-[acyl-carrier protein] reductase: LS684_02755, fabG, LS684_08585, LS684_12225, LS684_20610, LS684_23885.
Step 27: (3R)-3-Hydroxypalmitoyl-[acyl-carrier protein] <=> trans-Hexadec-2-enoyl-[acp]. (3R)-3-Hydroxypalmitoyl-[acyl-carrier protein] <=> trans-Hexadec-2-enoyl-[acp] + H2O (R04544, EC 4.2.1.59). Catalysed by 3-hydroxyacyl-[acyl-carrier-protein] dehydratase: fabZ.
Step 28: trans-Hexadec-2-enoyl-[acp] <=> Hexadecanoyl-[acp]. Hexadecanoyl-[acp] + NAD+ <=> trans-Hexadec-2-enoyl-[acp] + NADH + H+ (R04969, EC 1.3.1.9). Catalysed by enoyl-[acyl-carrier protein] reductase I: fabI; enoyl-[acyl-carrier protein] reductase / trans-2-enoyl-CoA reductase (NAD+): LS684_09340. Alternatively: Hexadecanoyl-[acp] + NADP+ <=> trans-Hexadec-2-enoyl-[acp] + NADPH + H+ (R04970, EC 1.3.1.10, 1.3.1.104). Catalysed by enoyl-[acyl-carrier protein] reductase I: fabI; enoyl-[acyl-carrier protein] reductase III: fabL.

beta-Oxidation (module M00087, complete in this genome)
Step 1: Palmitoyl-CoA <=> trans-Hexadec-2-enoyl-CoA. Palmitoyl-CoA + FAD <=> trans-Hexadec-2-enoyl-CoA + FADH2 (R01279, EC 1.3.8.7). Catalysed by acyl-CoA dehydrogenase: LS684_04835, LS684_10820, LS684_22775.
Step 2: trans-Hexadec-2-enoyl-CoA <=> (S)-3-Hydroxyhexadecanoyl-CoA. (S)-3-Hydroxyhexadecanoyl-CoA <=> trans-Hexadec-2-enoyl-CoA + H2O (R04738, EC 4.2.1.17). Catalysed by enoyl-CoA hydratase: LS684_15835.
Step 3: (S)-3-Hydroxyhexadecanoyl-CoA <=> 3-Oxopalmitoyl-CoA. (S)-3-Hydroxyhexadecanoyl-CoA + NAD+ <=> 3-Oxopalmitoyl-CoA + NADH + H+ (R04737, EC 1.1.1.35). Catalysed by 3-hydroxyacyl-CoA dehydrogenase: LS684_17770.
Step 4: 3-Oxopalmitoyl-CoA <=> Tetradecanoyl-CoA + Acetyl-CoA. Tetradecanoyl-CoA + Acetyl-CoA <=> CoA + 3-Oxopalmitoyl-CoA (R03991, EC 2.3.1.16). Catalysed by acetyl-CoA acyltransferase: LS684_01990, LS684_17765.
Step 5: Tetradecanoyl-CoA <=> trans-Tetradec-2-enoyl-CoA. Tetradecanoyl-CoA + FAD <=> trans-Tetradec-2-enoyl-CoA + FADH2 (R03990, EC 1.3.8.7). Catalysed by acyl-CoA dehydrogenase: LS684_04835, LS684_10820, LS684_22775.
Step 6: trans-Tetradec-2-enoyl-CoA <=> (S)-3-Hydroxytetradecanoyl-CoA. (S)-3-Hydroxytetradecanoyl-CoA <=> trans-Tetradec-2-enoyl-CoA + H2O (R04740, EC 4.2.1.17). Catalysed by enoyl-CoA hydratase: LS684_15835.
Step 7: (S)-3-Hydroxytetradecanoyl-CoA <=> 3-Oxotetradecanoyl-CoA. (S)-3-Hydroxytetradecanoyl-CoA + NAD+ <=> 3-Oxotetradecanoyl-CoA + NADH (R04739, EC 1.1.1.35). Catalysed by 3-hydroxyacyl-CoA dehydrogenase: LS684_17770.
Step 8: 3-Oxotetradecanoyl-CoA <=> Lauroyl-CoA + Acetyl-CoA. Lauroyl-CoA + Acetyl-CoA <=> CoA + 3-Oxotetradecanoyl-CoA (R03858, EC 2.3.1.16). Catalysed by acetyl-CoA acyltransferase: LS684_01990, LS684_17765.
Step 9: Lauroyl-CoA <=> 2-trans-Dodecenoyl-CoA. Lauroyl-CoA + FAD <=> 2-trans-Dodecenoyl-CoA + FADH2 (R03857, EC 1.3.8.7). Catalysed by acyl-CoA dehydrogenase: LS684_04835, LS684_10820, LS684_22775.
Step 10: 2-trans-Dodecenoyl-CoA <=> (S)-3-Hydroxydodecanoyl-CoA. (S)-3-Hydroxydodecanoyl-CoA <=> 2-trans-Dodecenoyl-CoA + H2O (R04170, EC 4.2.1.17). Catalysed by enoyl-CoA hydratase: LS684_15835.
Step 11: (S)-3-Hydroxydodecanoyl-CoA <=> 3-Oxododecanoyl-CoA. (S)-3-Hydroxydodecanoyl-CoA + NAD+ <=> 3-Oxododecanoyl-CoA + NADH + H+ (R04741, EC 1.1.1.35). Catalysed by 3-hydroxyacyl-CoA dehydrogenase: LS684_17770.
Step 12: 3-Oxododecanoyl-CoA <=> Decanoyl-CoA + Acetyl-CoA. Decanoyl-CoA + Acetyl-CoA <=> CoA + 3-Oxododecanoyl-CoA (R04742, EC 2.3.1.16). Catalysed by acetyl-CoA acyltransferase: LS684_01990, LS684_17765.
Step 13: Decanoyl-CoA <=> trans-Dec-2-enoyl-CoA. Decanoyl-CoA + FAD <=> trans-Dec-2-enoyl-CoA + FADH2 (R04754, EC 1.3.8.7). Catalysed by acyl-CoA dehydrogenase: LS684_04835, LS684_10820, LS684_22775.
Step 14: trans-Dec-2-enoyl-CoA <=> (S)-Hydroxydecanoyl-CoA. (S)-Hydroxydecanoyl-CoA <=> trans-Dec-2-enoyl-CoA + H2O (R04744, EC 4.2.1.17). Catalysed by enoyl-CoA hydratase: LS684_15835.
Step 15: (S)-Hydroxydecanoyl-CoA <=> 3-Oxodecanoyl-CoA. (S)-Hydroxydecanoyl-CoA + NAD+ <=> 3-Oxodecanoyl-CoA + NADH + H+ (R04743, EC 1.1.1.35). Catalysed by 3-hydroxyacyl-CoA dehydrogenase: LS684_17770.
Step 16: 3-Oxodecanoyl-CoA <=> Octanoyl-CoA + Acetyl-CoA. Octanoyl-CoA + Acetyl-CoA <=> CoA + 3-Oxodecanoyl-CoA (R03778, EC 2.3.1.16). Catalysed by acetyl-CoA acyltransferase: LS684_01990, LS684_17765.
Step 17: Octanoyl-CoA <=> trans-Oct-2-enoyl-CoA. Octanoyl-CoA + FAD <=> trans-Oct-2-enoyl-CoA + FADH2 (R03777, EC 1.3.8.7). Catalysed by acyl-CoA dehydrogenase: LS684_04835, LS684_10820, LS684_22775.
Step 18: trans-Oct-2-enoyl-CoA <=> (S)-3-Hydroxyoctanoyl-CoA. (S)-3-Hydroxyoctanoyl-CoA <=> trans-Oct-2-enoyl-CoA + H2O (R04746, EC 4.2.1.17). Catalysed by enoyl-CoA hydratase: LS684_15835.
Step 19: (S)-3-Hydroxyoctanoyl-CoA <=> 3-Oxooctanoyl-CoA. (S)-3-Hydroxyoctanoyl-CoA + NAD+ <=> 3-Oxooctanoyl-CoA + NADH + H+ (R04745, EC 1.1.1.35). Catalysed by 3-hydroxyacyl-CoA dehydrogenase: LS684_17770.
Step 20: 3-Oxooctanoyl-CoA <=> Hexanoyl-CoA + Acetyl-CoA. Hexanoyl-CoA + Acetyl-CoA <=> CoA + 3-Oxooctanoyl-CoA (R04747, EC 2.3.1.16). Catalysed by acetyl-CoA acyltransferase: LS684_01990, LS684_17765.
Step 21: Hexanoyl-CoA <=> trans-Hex-2-enoyl-CoA. Hexanoyl-CoA + FAD <=> trans-Hex-2-enoyl-CoA + FADH2 (R04751, EC 1.3.8.1, 1.3.8.7). Catalysed by butyryl-CoA dehydrogenase: LS684_19460; acyl-CoA dehydrogenase: LS684_04835, LS684_10820, LS684_22775.
Step 22: trans-Hex-2-enoyl-CoA <=> (S)-Hydroxyhexanoyl-CoA. Reaction R04749. No gene is listed for this step.
Step 23: (S)-Hydroxyhexanoyl-CoA <=> 3-Oxohexanoyl-CoA. (S)-Hydroxyhexanoyl-CoA + NAD+ <=> 3-Oxohexanoyl-CoA + NADH + H+ (R04748, EC 1.1.1.35). Catalysed by 3-hydroxyacyl-CoA dehydrogenase: LS684_17770.
Step 24: 3-Oxohexanoyl-CoA <=> Butanoyl-CoA + Acetyl-CoA. Acetyl-CoA + Butanoyl-CoA <=> CoA + 3-Oxohexanoyl-CoA (R01177, EC 2.3.1.16, 2.3.1.9). Catalysed by acetyl-CoA C-acetyltransferase: LS684_09330, LS684_13750, LS684_19475; acetyl-CoA acyltransferase: LS684_01990, LS684_17765.
Step 25: Butanoyl-CoA <=> Crotonoyl-CoA. Butanoyl-CoA + FAD <=> FADH2 + Crotonoyl-CoA (R01175, EC 1.3.8.1, 1.3.8.7). Catalysed by butyryl-CoA dehydrogenase: LS684_19460; acyl-CoA dehydrogenase: LS684_04835, LS684_10820, LS684_22775.
Step 26: Crotonoyl-CoA <=> (S)-3-Hydroxybutanoyl-CoA. (S)-3-Hydroxybutanoyl-CoA <=> Crotonoyl-CoA + H2O (R03026, EC 4.2.1.17). Catalysed by enoyl-CoA hydratase: LS684_15835.
Step 27: (S)-3-Hydroxybutanoyl-CoA <=> Acetoacetyl-CoA. (S)-3-Hydroxybutanoyl-CoA + NAD+ <=> Acetoacetyl-CoA + NADH + H+ (R01975, EC 1.1.1.35). Catalysed by 3-hydroxyacyl-CoA dehydrogenase: LS684_17770.
Step 28: Acetoacetyl-CoA <=> Acetyl-CoA. 2 Acetyl-CoA <=> CoA + Acetoacetyl-CoA (R00238, EC 2.3.1.16, 2.3.1.9). Catalysed by acetyl-CoA C-acetyltransferase: LS684_09330, LS684_13750, LS684_19475; acetyl-CoA acyltransferase: LS684_01990, LS684_17765.

Citrate cycle (TCA cycle, Krebs cycle) (module M00009, complete in this genome)
Step 1: Acetyl-CoA + Oxaloacetate <=> Citrate. Citrate + CoA <=> Acetyl-CoA + H2O + Oxaloacetate (R00351, EC 2.3.3.5). Catalysed by 2-methylcitrate synthase: citZ (LS684_16035).
Step 2: Citrate <=> Isocitrate. Citrate <=> cis-Aconitate + H2O (R01325, EC 4.2.1.3). Catalysed by aconitate hydratase A / 2-methylisocitrate dehydratase: acnA (LS684_10420), acnA (LS684_22385). Then: Isocitrate <=> cis-Aconitate + H2O (R01900, EC 4.2.1.3). Catalysed by aconitate hydratase A / 2-methylisocitrate dehydratase: acnA. Alternatively: Citrate <=> Isocitrate (R01324, EC 4.2.1.3). Catalysed by aconitate hydratase A / 2-methylisocitrate dehydratase: acnA.
Step 3: Isocitrate <=> 2-Oxoglutarate. Isocitrate + NADP+ <=> Oxalosuccinate + NADPH + H+ (R01899, EC 1.1.1.42). Catalysed by isocitrate dehydrogenase: icd (LS684_16030). Then: Oxalosuccinate <=> 2-Oxoglutarate + CO2 (R00268, EC 1.1.1.42). Catalysed by isocitrate dehydrogenase: icd. Alternatively: Isocitrate + NADP+ <=> 2-Oxoglutarate + CO2 + NADPH + H+ (R00267, EC 1.1.1.42). Catalysed by isocitrate dehydrogenase: icd.
Step 4: 2-Oxoglutarate + Enzyme N6-(lipoyl)lysine => [Dihydrolipoyllysine-residue succinyltransferase] S-succinyldihydrolipoyllysine. 2-Oxoglutarate + Thiamin diphosphate <=> 3-Carboxy-1-hydroxypropyl-ThPP + CO2 (R00621, EC 1.2.4.2). Catalysed by 2-oxoglutarate dehydrogenase E1 component: LS684_11525, LS684_23395. Then: 3-Carboxy-1-hydroxypropyl-ThPP + Enzyme N6-(lipoyl)lysine <=> [Dihydrolipoyllysine-residue succinyltransferase] S-succinyldihydrolipoyllysine + Thiamin diphosphate (R03316, EC 1.2.4.2). Catalysed by 2-oxoglutarate dehydrogenase E1 component: LS684_11525, LS684_23395. Alternatively: 2-Oxoglutarate + Enzyme N6-(lipoyl)lysine <=> [Dihydrolipoyllysine-residue succinyltransferase] S-succinyldihydrolipoyllysine + CO2 (R01700, EC 1.2.4.2). Catalysed by 2-oxoglutarate dehydrogenase E1 component: LS684_11525, LS684_23395.
Step 5: [Dihydrolipoyllysine-residue succinyltransferase] S-succinyldihydrolipoyllysine => Succinyl-CoA + Enzyme N6-(dihydrolipoyl)lysine. Succinyl-CoA + Enzyme N6-(dihydrolipoyl)lysine <=> CoA + [Dihydrolipoyllysine-residue succinyltransferase] S-succinyldihydrolipoyllysine (R02570, EC 2.3.1.61). Catalysed by 2-oxoglutarate dehydrogenase E2 component (dihydrolipoamide succinyltransferase): odhB (LS684_11520), odhB (LS684_23390).
Step 6: Enzyme N6-(dihydrolipoyl)lysine <=> Enzyme N6-(lipoyl)lysine. Enzyme N6-(dihydrolipoyl)lysine + NAD+ <=> Enzyme N6-(lipoyl)lysine + NADH + H+ (R07618, EC 1.8.1.4). Catalysed by dihydrolipoyl dehydrogenase: lpdA (LS684_07345), lpdA (LS684_14060).
* Alternative to steps 4-5: 2-Oxoglutarate <=> Succinyl-CoA. 2 Reduced ferredoxin + Succinyl-CoA + CO2 + 2 H+ <=> 2 Oxidized ferredoxin + 2-Oxoglutarate + CoA (R01197, EC 1.2.7.11, 1.2.7.3). Catalysed by 2-oxoglutarate/2-oxoacid ferredoxin oxidoreductase subunit alpha: LS684_20665; 2-oxoglutarate/2-oxoacid ferredoxin oxidoreductase subunit beta: LS684_08640, LS684_20670.
Step 7: Succinyl-CoA <=> Succinate. ATP + Succinate + CoA <=> ADP + Orthophosphate + Succinyl-CoA (R00405, EC 6.2.1.5). Catalysed by succinyl-CoA synthetase alpha subunit: sucD (LS684_08165); succinyl-CoA synthetase beta subunit: sucC (LS684_08160).
Step 8: Succinate <=> Fumarate. Quinone + Succinate <=> Hydroquinone + Fumarate (R02164, EC 1.3.5.1). Catalysed by succinate dehydrogenase flavoprotein subunit: sdhA (LS684_15750); succinate dehydrogenase iron-sulfur subunit: sdhB (LS684_15745); succinate dehydrogenase cytochrome b subunit: LS684_15755.
Step 9: Fumarate <=> (S)-Malate. (S)-Malate <=> Fumarate + H2O (R01082, EC 4.2.1.2). Catalysed by fumarate hydratase, class I: LS684_03365; fumarate hydratase, class II: fumC (LS684_05250).
Step 10: (S)-Malate <=> Oxaloacetate. (S)-Malate + NAD+ <=> Oxaloacetate + NADH + H+ (R00342, EC 1.1.1.37). Catalysed by malate dehydrogenase: mdh (LS684_16025). Alternatively: (S)-Malate + Quinone <=> Oxaloacetate + Hydroquinone (R00361, EC 1.1.5.4). Catalysed by malate dehydrogenase (quinone): LS684_19960.

Valine/isoleucine biosynthesis, pyruvate => valine / 2-oxobutanoate => isoleucine (module M00019, complete in this genome)
Step 1: Pyruvate <=> (S)-2-Acetolactate. (S)-2-Acetolactate + CO2 <=> 2 Pyruvate (R00226, EC 2.2.1.6). Catalysed by acetolactate synthase I/II/III large subunit: ilvB (LS684_15685), LS684_18140; acetolactate synthase I/III small subunit: ilvN (LS684_15680).
Step 2: (S)-2-Acetolactate <=> 3-Hydroxy-3-methyl-2-oxobutanoic acid (R05071, EC 1.1.1.86). Catalysed by ketol-acid reductoisomerase: ilvC (LS684_15675).
Step 3: 3-Hydroxy-3-methyl-2-oxobutanoic acid => (R)-2,3-Dihydroxy-3-methylbutanoate. (R)-2,3-Dihydroxy-3-methylbutanoate + NADP+ <=> 3-Hydroxy-3-methyl-2-oxobutanoic acid + NADPH + H+ (R04440, EC 1.1.1.86). Catalysed by ketol-acid reductoisomerase: ilvC.
* Alternative to steps 2-3: (S)-2-Acetolactate => (R)-2,3-Dihydroxy-3-methylbutanoate. (R)-2,3-Dihydroxy-3-methylbutanoate + NADP+ <=> (S)-2-Acetolactate + NADPH + H+ (R04439, EC 1.1.1.86). Catalysed by ketol-acid reductoisomerase: ilvC.
Step 4: (R)-2,3-Dihydroxy-3-methylbutanoate <=> 3-Methyl-2-oxobutanoic acid. (R)-2,3-Dihydroxy-3-methylbutanoate <=> 3-Methyl-2-oxobutanoic acid + H2O (R04441, EC 4.2.1.9). Catalysed by dihydroxy-acid dehydratase: ilvD (LS684_12720).
Step 5: 3-Methyl-2-oxobutanoic acid <=> L-Valine. L-Valine + 2-Oxoglutarate <=> 3-Methyl-2-oxobutanoic acid + L-Glutamate (R01214, EC 2.6.1.42). Catalysed by branched-chain amino acid aminotransferase: ilvE (LS684_15690).
Step 6: New starting compound: 2-Oxobutanoate <=> (S)-2-Aceto-2-hydroxybutanoate. Pyruvate + 2-Oxobutanoate <=> (S)-2-Aceto-2-hydroxybutanoate + CO2 (R08648, EC 2.2.1.6). Catalysed by acetolactate synthase I/II/III large subunit: ilvB, LS684_18140; acetolactate synthase I/III small subunit: ilvN.
Step 7: (S)-2-Aceto-2-hydroxybutanoate <=> (R)-3-Hydroxy-3-methyl-2-oxopentanoate (R05069, EC 1.1.1.86). Catalysed by ketol-acid reductoisomerase: ilvC.
Step 8: (R)-3-Hydroxy-3-methyl-2-oxopentanoate => (R)-2,3-Dihydroxy-3-methylpentanoate. (R)-2,3-Dihydroxy-3-methylpentanoate + NADP+ <=> (R)-3-Hydroxy-3-methyl-2-oxopentanoate + NADPH + H+ (R05068, EC 1.1.1.86). Catalysed by ketol-acid reductoisomerase: ilvC.
Step 9: (R)-2,3-Dihydroxy-3-methylpentanoate <=> (S)-3-Methyl-2-oxopentanoic acid. (R)-2,3-Dihydroxy-3-methylpentanoate <=> (S)-3-Methyl-2-oxopentanoic acid + H2O (R05070, EC 4.2.1.9). Catalysed by dihydroxy-acid dehydratase: ilvD.
Step 10: (S)-3-Methyl-2-oxopentanoic acid <=> L-Isoleucine. L-Isoleucine + 2-Oxoglutarate <=> (S)-3-Methyl-2-oxopentanoic acid + L-Glutamate (R02199, EC 2.6.1.42). Catalysed by branched-chain amino acid aminotransferase: ilvE.

De novo purine biosynthesis, PRPP + glutamine => IMP (module M00048, complete in this genome)
Step 1: 5-Phospho-alpha-D-ribose 1-diphosphate + L-Glutamine <=> 5-Phosphoribosylamine. 5-Phosphoribosylamine + Diphosphate + L-Glutamate <=> L-Glutamine + 5-Phospho-alpha-D-ribose 1-diphosphate + H2O (R01072, EC 2.4.2.14). Catalysed by amidophosphoribosyltransferase: purF (LS684_02300).
Step 2: 5-Phosphoribosylamine <=> 5'-Phosphoribosylglycinamide. ATP + 5-Phosphoribosylamine + Glycine <=> ADP + Orthophosphate + 5'-Phosphoribosylglycinamide (R04144, EC 6.3.4.13). Catalysed by phosphoribosylamine---glycine ligase: purD (LS684_02320).
Step 3: 5'-Phosphoribosylglycinamide <=> 5'-Phosphoribosyl-N-formylglycinamide. 10-Formyltetrahydrofolate + 5'-Phosphoribosylglycinamide <=> Tetrahydrofolate + 5'-Phosphoribosyl-N-formylglycinamide (R04325, EC 2.1.2.2). Catalysed by phosphoribosylglycinamide formyltransferase 1: purN (LS684_02310).
Step 4: 5'-Phosphoribosyl-N-formylglycinamide <=> 2-(Formamido)-N1-(5'-phosphoribosyl)acetamidine. ATP + 5'-Phosphoribosyl-N-formylglycinamide + L-Glutamine + H2O <=> ADP + Orthophosphate + 2-(Formamido)-N1-(5'-phosphoribosyl)acetamidine + L-Glutamate (R04463, EC 6.3.5.3). Catalysed by phosphoribosylformylglycinamidine synthase subunit PurS: purS (LS684_02285); phosphoribosylformylglycinamidine synthase subunit PurQ / glutaminase: purQ (LS684_02290); phosphoribosylformylglycinamidine synthase subunit PurL: purL (LS684_02295).
Step 5: 2-(Formamido)-N1-(5'-phosphoribosyl)acetamidine <=> Aminoimidazole ribotide. ATP + 2-(Formamido)-N1-(5'-phosphoribosyl)acetamidine <=> ADP + Orthophosphate + Aminoimidazole ribotide (R04208, EC 6.3.3.1). Catalysed by phosphoribosylformylglycinamidine cyclo-ligase: purM (LS684_02305).
Step 6: Aminoimidazole ribotide <=> 5-Carboxyamino-1-(5-phospho-D-ribosyl)imidazole. ATP + Aminoimidazole ribotide + HCO3- <=> ADP + Orthophosphate + 5-Carboxyamino-1-(5-phospho-D-ribosyl)imidazole (R07404, EC 6.3.4.18). Catalysed by 5-(carboxyamino)imidazole ribonucleotide synthase: purK (LS684_02270).
Step 7: 5-Carboxyamino-1-(5-phospho-D-ribosyl)imidazole <=> 1-(5-Phospho-D-ribosyl)-5-amino-4-imidazolecarboxylate (R07405, EC 5.4.99.18). Catalysed by 5-(carboxyamino)imidazole ribonucleotide mutase: purE (LS684_02265).
Step 8: 1-(5-Phospho-D-ribosyl)-5-amino-4-imidazolecarboxylate <=> 1-(5'-Phosphoribosyl)-5-amino-4-(N-succinocarboxamide)-imidazole. ATP + 1-(5-Phospho-D-ribosyl)-5-amino-4-imidazolecarboxylate + L-Aspartate <=> ADP + Orthophosphate + 1-(5'-Phosphoribosyl)-5-amino-4-(N-succinocarboxamide)-imidazole (R04591, EC 6.3.2.6). Catalysed by phosphoribosylaminoimidazole-succinocarboxamide synthase: LS684_02280.
Step 9: 1-(5'-Phosphoribosyl)-5-amino-4-(N-succinocarboxamide)-imidazole <=> 1-(5'-Phosphoribosyl)-5-amino-4-imidazolecarboxamide. 1-(5'-Phosphoribosyl)-5-amino-4-(N-succinocarboxamide)-imidazole <=> Fumarate + 1-(5'-Phosphoribosyl)-5-amino-4-imidazolecarboxamide (R04559, EC 4.3.2.2). Catalysed by adenylosuccinate lyase: purB (LS684_02275).
Step 10: 1-(5'-Phosphoribosyl)-5-amino-4-imidazolecarboxamide <=> 1-(5'-Phosphoribosyl)-5-formamido-4-imidazolecarboxamide. 10-Formyltetrahydrofolate + 1-(5'-Phosphoribosyl)-5-amino-4-imidazolecarboxamide <=> Tetrahydrofolate + 1-(5'-Phosphoribosyl)-5-formamido-4-imidazolecarboxamide (R04560, EC 2.1.2.3). Catalysed by phosphoribosylaminoimidazolecarboxamide formyltransferase / IMP cyclohydrolase: purH (LS684_02315).
Step 11: 1-(5'-Phosphoribosyl)-5-formamido-4-imidazolecarboxamide <=> IMP. IMP + H2O <=> 1-(5'-Phosphoribosyl)-5-formamido-4-imidazolecarboxamide (R01127, EC 3.5.4.10). Catalysed by phosphoribosylaminoimidazolecarboxamide formyltransferase / IMP cyclohydrolase: purH.

Glycolysis (Embden-Meyerhof pathway), glucose => pyruvate (module M00001, complete in this genome)
Step 1: alpha-D-Glucose <=> alpha-D-Glucose 6-phosphate. ATP + alpha-D-Glucose <=> ADP + alpha-D-Glucose 6-phosphate (R01786, EC 2.7.1.2). Catalysed by glucokinase: LS684_14480.
Step 2: alpha-D-Glucose 6-phosphate <=> D-Fructose 6-phosphate (R13199, EC 5.3.1.9). Catalysed by glucose-6-phosphate isomerase: LS684_17175.
Step 3: D-Fructose 6-phosphate <=> D-Fructose 1,6-bisphosphate. ATP + D-Fructose 6-phosphate <=> ADP + D-Fructose 1,6-bisphosphate (R00756, EC 2.7.1.11). Catalysed by 6-phosphofructokinase 1: pfkA (LS684_16065).
Step 4: D-Fructose 1,6-bisphosphate <=> Glycerone phosphate + D-Glyceraldehyde 3-phosphate (R01068, EC 4.1.2.13). Catalysed by fructose-bisphosphate aldolase, class II: LS684_19420.
Step 5: Glycerone phosphate <=> D-Glyceraldehyde 3-phosphate. D-Glyceraldehyde 3-phosphate <=> Glycerone phosphate (R01015, EC 5.3.1.1). Catalysed by triosephosphate isomerase (TIM): tpiA (LS684_18250).
Step 6: D-Glyceraldehyde 3-phosphate <=> 3-Phospho-D-glyceroyl phosphate. D-Glyceraldehyde 3-phosphate + Orthophosphate + NAD+ <=> 3-Phospho-D-glyceroyl phosphate + NADH + H+ (R01061, EC 1.2.1.12, 1.2.1.59). Catalysed by glyceraldehyde 3-phosphate dehydrogenase (phosphorylating): gap (LS684_18260); glyceraldehyde-3-phosphate dehydrogenase (NAD(P)+) (phosphorylating): LS684_15975. Alternatively: D-Glyceraldehyde 3-phosphate + Orthophosphate + NADP+ <=> 3-Phospho-D-glyceroyl phosphate + NADPH + H+ (R01063, EC 1.2.1.59). Catalysed by glyceraldehyde-3-phosphate dehydrogenase (NAD(P)+) (phosphorylating): LS684_15975.
Step 7: 3-Phospho-D-glyceroyl phosphate <=> 3-Phospho-D-glycerate. ATP + 3-Phospho-D-glycerate <=> ADP + 3-Phospho-D-glyceroyl phosphate (R01512, EC 2.7.2.3). Catalysed by phosphoglycerate kinase: LS684_18255.
Step 8: 3-Phospho-D-glycerate <=> 2-Phospho-D-glycerate. 2-Phospho-D-glycerate <=> 3-Phospho-D-glycerate (R01518, EC 5.4.2.11, 5.4.2.12). Catalysed by 2,3-bisphosphoglycerate-dependent phosphoglycerate mutase: LS684_13895; 2,3-bisphosphoglycerate-independent phosphoglycerate mutase: gpmI (LS684_18245).
Step 9: 2-Phospho-D-glycerate <=> Phosphoenolpyruvate. 2-Phospho-D-glycerate <=> Phosphoenolpyruvate + H2O (R00658, EC 4.2.1.11). Catalysed by enolase 1/2/3: eno (LS684_18240).
Step 10: Phosphoenolpyruvate <=> Pyruvate. ATP + Pyruvate <=> ADP + Phosphoenolpyruvate (R00200, EC 2.7.1.40). Catalysed by pyruvate kinase: pyk (LS684_16060).

Histidine biosynthesis, PRPP => histidine (module M00026, complete in this genome)
Step 1: 5-Phospho-alpha-D-ribose 1-diphosphate <=> 1-(5-Phospho-D-ribosyl)-ATP. 1-(5-Phospho-D-ribosyl)-ATP + Diphosphate <=> ATP + 5-Phospho-alpha-D-ribose 1-diphosphate (R01071, EC 2.4.2.17). Catalysed by ATP phosphoribosyltransferase: hisG (LS684_18360); ATP phosphoribosyltransferase regulatory subunit: LS684_18365.
Step 2: 1-(5-Phospho-D-ribosyl)-ATP <=> Phosphoribosyl-AMP. 1-(5-Phospho-D-ribosyl)-ATP + H2O <=> Phosphoribosyl-AMP + Diphosphate (R04035, EC 3.6.1.31). Catalysed by phosphoribosyl-AMP cyclohydrolase / phosphoribosyl-ATP pyrophosphohydrolase: hisIE (LS684_18330).
Step 3: Phosphoribosyl-AMP <=> 5-(5-Phospho-D-ribosylaminoformimino)-1-(5-phosphoribosyl)-imidazole-4-carboxamide. Phosphoribosyl-AMP + H2O <=> 5-(5-Phospho-D-ribosylaminoformimino)-1-(5-phosphoribosyl)-imidazole-4-carboxamide (R04037, EC 3.5.4.19). Catalysed by phosphoribosyl-AMP cyclohydrolase / phosphoribosyl-ATP pyrophosphohydrolase: hisIE.
Step 4: 5-(5-Phospho-D-ribosylaminoformimino)-1-(5-phosphoribosyl)-imidazole-4-carboxamide <=> N-(5'-Phospho-D-1'-ribulosylformimino)-5-amino-1-(5''-phospho-D-ribosyl)-4-imidazolecarboxamide (R04640, EC 5.3.1.16). Catalysed by phosphoribosylformimino-5-aminoimidazole carboxamide ribotide isomerase: hisA (LS684_18340).
Step 5: N-(5'-Phospho-D-1'-ribulosylformimino)-5-amino-1-(5''-phospho-D-ribosyl)-4-imidazolecarboxamide <=> D-erythro-1-(Imidazol-4-yl)glycerol 3-phosphate. N-(5'-Phospho-D-1'-ribulosylformimino)-5-amino-1-(5''-phospho-D-ribosyl)-4-imidazolecarboxamide + L-Glutamine <=> D-erythro-1-(Imidazol-4-yl)glycerol 3-phosphate + 1-(5'-Phosphoribosyl)-5-amino-4-imidazolecarboxamide + L-Glutamate (R04558, EC 4.3.2.10). Catalysed by imidazole glycerol-phosphate synthase subunit HisF: hisF (LS684_18335); imidazole glycerol-phosphate synthase subunit HisH: hisH (LS684_18345).
